Citrate cycle (TCA cycle) in Lacticaseibacillus rhamnosus
Subsystem of Lactobacillus rhamnosus strain Lrh43 (Tjmoutinho/Lactobacillus), a genome-scale metabolic model of Lacticaseibacillus rhamnosus. It holds 3 reactions and 2 genes.
The model file names no subsystems; reactions are grouped by the subsystem or pathway that their identifiers have in BiGG, VMH, KEGG or MetaCyc, so a group may be only a fragment of its pathway.

- L-Malate <-> H2O + Fumarate in the cytosol. (S)-malate hydro-lyase (fumarate-forming) (EC 4.2.1.2), encoded by 47715_._175_._peg_._1245.
- Lipoamide + 3-Carboxy-1-hydroxypropyl-ThPP <-> TPP + S-Succinyldihydrolipoamide in the cytosol. 3-Carboxy-1-hydroxypropyl-ThPP:lipoamde (EC 1.2.4.2), encoded by 47715_._175_._peg_._124.
- 2-Oxoglutarate + TPP + H+ -> CO2 + 3-Carboxy-1-hydroxypropyl-ThPP in the cytosol. 2-Oxoglutarate:Thiamin diphosphate 2-oxidoreductase(decarboxylating (EC 1.2.4.2), encoded by 47715_._175_._peg_._124.

Genes: 47715_._175_._peg_._124, 47715_._175_._peg_._1245